Sulfur metabolism in Campylobacter jejuni subsp jejuni 55037
Subsystem of AGORA2 Campylobacter jejuni subsp jejuni 55037, a genome-scale metabolic model of Campylobacter jejuni subsp jejuni 55037, version 2.01. It holds 7 reactions and 9 genes.

reaction | equation | compartment | EC | gene rule | PMID
ACOASL: S-Alkyl-L-cysteine S-oxide alkyl-sulfenate-lyase | S-Alkyl-L-cysteine S-oxide <-> 2-aminoacrylic acid + Alkyl sulfenate | cytosol | - | CJE12_RS03660 or WP_002866696.1 | -
H2O2OR: thiol-containing-reductant:hydroperoxide oxidoreductase | 2 Aryl thiol + Hydroperoxide <-> H2O + alcohol + Oxidized thiol-containing reductant (R-S-S-R) | cytosol | - | WP_002877821.1 | -
MESAAOR: 2-mercaptoethanesulfonate,acetoacetate:NADP+ oxidoreductase | Acetoacetate + Coenzyme M + NADP+ <-> CO2 + NADPH + 2-(2-Oxopropylthio)ethanesulfonate | cytosol | - | WP_002878064.1 | -
MPTGPH: S-Methyl-3-phospho-1-thio-D-glycerate phosphohydrolase | H2O + S-Methyl-3-phospho-1-thio-D-glycerate <-> H+ + S-Methyl-1-thio-D-glycerate + phosphate | cytosol | - | CJE12_RS03550 | -
TGAAGST: 3-Phosphoadenylylsulfate:triglucosyl-1-O-alkyl-2-O-acylglycerol 6-sulfotransferase | alpha-D-Glucosyl-1,6-alpha-D-glucosyl-1,6-alpha-D-glucosyl-1,3-1-O- alkyl-2-O-acylglycerol + Phosphoadenosine phosphosulfate <-> 6-Sulfo-alpha-D-glucosyl-1,6-alpha-D-glucosyl-1,6-alpha-D-glucosyl- 1,3-1-O-alkyl-2-O-acylglycerol + H+ + adenosine 3,5-bismonophosphate(4-) | cytosol | - | WP_002865932.1 | -
TRDRr: Thioredoxin reductase (EC 1.8.1.9) | H+ + NADPH + Oxidized thioredoxin <-> NADP+ + Reduced thioredoxin | cytosol | 1.8.1.9 | CJE12_RS00800 or CJE12_RS02720 | -
TSULST: Thiosulfate thiol sulfurtransferase | 2 Reduced glutathione + thiosulfate(2-) <-> Oxidized glutathione + Hydrogen sulfide + Sulfite | cytosol | - | CJE12_RS07550 | -